Path2Models BMID000000141903: Valine, leucine and isoleucine biosynthesis
Organism: Caldicellulosiruptor lactoaceticus 6A
24 reactions and 20 genes.
The model assigns no subsystems; reactions are grouped by the KEGG pathway of their KEGG reaction, so a group may be only a fragment of its pathway. Arrows are two-way because the pipeline did not curate directions.

reaction | equation | compartment | EC | gene rule | PMID
MNXR15483_i: R03898 | H2O + citraconate(2-) ⇌ D-erythro-3-methylmalate(2-) | intracellular | 4.2.1.35 | Calla_1871 or Calla_1872 | -
MNXR14719_i: (2R,3S)-3-methylmalate:NAD+ oxidoreductase | NADH(2-) + CO(2) + 2-oxobutanoate ⇌ D-erythro-3-methylmalate(2-) + NAD(+) | intracellular | 1.1.1.85, 1.1.1.n5 | Calla_1870 | -
MNXR3132_i: 3-Isopropylmalate:NAD+ oxidoreductase | H(+) + NADH(2-) + (2S)-2-isopropyl-3-oxosuccinate(2-) ⇌ NAD(+) + (2R,3S)-3-isopropylmalate(2-) | intracellular | 1.1.1.85 | Calla_1870 | -
MNXR3133_i: 3-Isopropylmalate hydro-lyase | (2R,3S)-3-isopropylmalate(2-) ⇌ 2-isopropylmaleate(2-) + H2O | intracellular | 4.2.1.33 | Calla_1871 or Calla_1872 or MetaCyc_GHP3_1911_MONOMER or MetaCyc_GHP3_1912_MONOMER | -
MNXR3134_i: 2-Isopropylmalate hydro-lyase | (2S)-2-isopropylmalate(2-) ⇌ 2-isopropylmaleate(2-) + H2O | intracellular | 4.2.1.33 | Calla_1871 or Calla_1872 or MetaCyc_GHP3_1911_MONOMER or MetaCyc_GHP3_1912_MONOMER | -
MNXR5732_i: L-leucine:NAD+ oxidoreductase (deaminating) | H(+) + NADH(2-) + NH4(+) + 4-methyl-2-oxopentanoate ⇌ L-leucine zwitterion + H2O + NAD(+) | intracellular | 1.4.1.9 | Calla_0904 | -
MNXR31792_i: L-Leucine:2-oxoglutarate aminotransferase | 4-methyl-2-oxopentanoate + L-glutamate ⇌ L-leucine zwitterion + 2-oxoglutarate | intracellular | 2.6.1.42, 2.6.1.6, 2.6.1.67 | Calla_0904 or MetaCyc_GHP3_918_MONOMER | -
MNXR32586_i: L-Valine:2-oxoglutarate aminotransferase | 3-methyl-2-oxobutanoate + L-glutamate ⇌ L-valine zwitterion + 2-oxoglutarate | intracellular | 2.6.1.42, 2.6.1.6 | Calla_0904 or MetaCyc_GHP3_918_MONOMER | -
MNXR31743_i: L-Isoleucine:2-oxoglutarate aminotransferase | 2-oxoglutarate + L-isoleucine zwitterion ⇌ (S)-3-methyl-2-oxovalerate + L-glutamate | intracellular | 2.6.1.42, 2.6.1.67 | Calla_0904 or MetaCyc_GHP3_918_MONOMER | -
MNXR1536_i: (R)-2,3-Dihydroxy-3-methylpentanoate hydro-lyase | H2O + (S)-3-methyl-2-oxovalerate ⇌ (2R,3R)-2,3-dihydroxy-3-methylpentanoate | intracellular | 4.2.1.9 | Calla_0903 or MetaCyc_GHP3_917_MONOMER | -
MNXR15892_i: (R)-2,3-Dihydroxy-3-methylpentanoate:NADP+ oxidoreductase (isomerizing) | H(+) + (R)-3-hydroxy-3-methyl-2-oxopentanoate + NADPH ⇌ (2R,3R)-2,3-dihydroxy-3-methylpentanoate + NADP(+) | intracellular | 1.1.1.86 | Calla_1217 | -
MNXR15675_i: (R)-2,3-Dihydroxy-3-methylbutanoate:NADP+ oxidoreductase (isomerizing) | H(+) + 3-hydroxy-3-methyl-2-oxobutanoate + NADPH ⇌ NADP(+) + 2,3-dihydroxy-3-methylbutanoate | intracellular | 1.1.1.86 | Calla_1217 | -
MNXR1535_i: 2,3-Dihydroxy-3-methylbutanoate hydro-lyase | 2,3-dihydroxy-3-methylbutanoate ⇌ H2O + 3-methyl-2-oxobutanoate | intracellular | 4.2.1.9 | Calla_0903 or MetaCyc_GHP3_917_MONOMER | -
MNXR3135_i: acetyl-CoA:3-methyl-2-oxobutanoate C-acetyltransferase (thioester-hydrolysing, carboxymethyl-forming) | H2O + acetyl-CoA(4-) + 3-methyl-2-oxobutanoate ⇌ H(+) + CoA + (2S)-2-isopropylmalate(2-) | intracellular | 2.3.3.13, 4.1.3.12 | Calla_1214 or Calla_1216 or MetaCyc_GHP3_1247_MONOMER or MetaCyc_GHP3_1249_MONOMER | -
MNXR5342_i: L-Valine:pyruvate aminotransferase | 3-methyl-2-oxobutanoate + L-alanine zwitterion ⇌ L-valine zwitterion + pyruvate | intracellular | 2.6.1.66 | Calla_0904 | -
MNXR385_i: pyruvate:2-oxobutanoate acetaldehydetransferase (decarboxylating) | H(+) + 2-oxobutanoate + pyruvate ⇌ (S)-2-hydroxy-2-ethyl-3-oxobutanoate + CO(2) | intracellular | 2.2.1.6, 4.1.3.18 | Calla_0902 or Calla_1218 or Calla_1219 or MetaCyc_GHP3_916_MONOMER or MetaCyc_GHP3_1251_MONOMER or MetaCyc_GHP3_1252_MONOMER | -
MNXR15893_i: (S)-2-Aceto-2-hydroxybutanoate:NADP+ oxidoreductase (isomerizing) | (S)-2-hydroxy-2-ethyl-3-oxobutanoate ⇌ (R)-3-hydroxy-3-methyl-2-oxopentanoate | intracellular | 1.1.1.86, 5.4.99.3 | Calla_1217 | -
MNXR392_i: pyruvate:pyruvate acetaldehydetransferase (decarboxylating) | H(+) + 2 pyruvate ⇌ CO(2) + 2-acetyllactate | intracellular | 2.2.1.6, 4.1.3.18 | Calla_0902 or Calla_1218 or Calla_1219 or MetaCyc_GHP3_916_MONOMER or MetaCyc_GHP3_1251_MONOMER or MetaCyc_GHP3_1252_MONOMER | -
MNXR6714_i: 2-Acetolactate methylmutase | 3-hydroxy-3-methyl-2-oxobutanoate ⇌ 2-acetyllactate | intracellular | 1.1.1.86, 5.4.99.3 | Calla_1217 | -
MNXR3962_i: R01652 | H(+) + (2S)-2-isopropyl-3-oxosuccinate(2-) ⇌ CO(2) + 4-methyl-2-oxopentanoate | intracellular | 1.1.1.85 | Calla_1870 | -
MNXR14818_i: L-Valine:NAD+ oxidoreductase(deaminating) | H(+) + NADH(2-) + NH4(+) + 3-methyl-2-oxobutanoate ⇌ L-valine zwitterion + H2O + NAD(+) | intracellular | 1.4.1.23, 1.4.1.9 | Calla_0904 | -
MNXR14982_i: L-Isoleucine:NAD+ oxidoreductase(deaminating) | H2O + L-isoleucine zwitterion + NAD(+) ⇌ H(+) + NADH(2-) + NH4(+) + (S)-3-methyl-2-oxovalerate | intracellular | 1.4.1.9 | Calla_0904 | -
MNXR5058_i: L-threonine ammonia-lyase (2-oxobutanoate-forming) | NH4(+) + 2-oxobutanoate ⇌ L-threonine zwitterion | intracellular | 4.3.1.19 | - | -
MNXR7636_i: (R)-2-Methylmalate hydro-lyase | H2O + citraconate(2-) ⇌ D-citramalate(2-) | intracellular | 4.2.1.35 | Calla_1871 or Calla_1872 | -